Organism: Saccharomyces cerevisiae S288C
Source: YMDB

## Proteins
Probable 1-acyl-sn-glycerol-3-phosphate acyltransferase (SLC1, YDL052C, P33333); Glycerol-3-phosphate O-acyltransferase 1 (GPT1, YBL011W, P32784); Glycerol-3-phosphate O-acyltransferase 2 (GPT2, YKR067W, P36148); Lysophospholipid acyltransferase (ALE1, YOR175C, Q08548); CDP-diacylglycerol--glycerol-3-phosphate 3-phosphatidyltransferase (PGS1, YCL004W, P25578); Phosphatidate cytidylyltransferase (CDS1, YBR029C, P38221); Cardiolipin synthase (CRD1, YDL142C, Q07560); Lipase 5 (TGL5, YOR081C, Q12043); Lipase 4 (TGL4, YKR089C, P36165); Phosphatidylglycerophosphatase GEP4, mitochondrial (GEP4, YHR100C, P38812); Taz1p (N1NWI7); Cld1p (N1P9W4); Mitochondrial distribution and morphology protein 35 (MDM35, YKL053C-A, O60200); Mitochondrial distribution and morphology protein 10 (MDM10, YAL010C, P18409); Maintenance of mitochondrial morphology protein 1 (MMM1, YLL006W, P41800); Mitochondrial distribution and morphology protein 34 (MDM34, YGL219C, P53083); Phosphatidate cytidylyltransferase, mitochondrial (TAM41, YGR046W, P53230); Protein UPS1, mitochondrial (UPS1, YLR193C, Q05776); Lysophosphatidic acid:oleoyl-CoA acyltransferase 1 (LOA1, YPR139C, Q06508); Mitochondrial distribution and morphology protein 12 (MDM12, YOL009C, Q92328)

## Metabolites
Coenzyme A; Glycerol 3-phosphate; Pyrophosphate; LPA(16:0/0:0); Cytidine triphosphate; Palmityl-CoA; Dihydroxyacetone phosphate; Cytidine monophosphate; NADPH; NADP; hexadec-2-enoyl-CoA; palmitoyl-CoA; hydron; water; phosphate; PA(16:0/16:1(9Z)); CL(14:0/18:0/18:1(9Z)/22:1(9Z)); 1-MLCL(0:0/16:0/16:0/16:0); 2-MLCL(16:0/16:0/16:0/0:0); CDP-DG(14:0/18:0); CDP-DG(18:1(9Z)/22:1(9Z)); PA(14:0/18:0); PGP(14:0/18:0); PG(14:0/18:0); Glycerone phosphate

## Reactions of these enzymes among the pathway's metabolites
1. PA(14:0/18:0) + Hydrogen Ion + Cytidine triphosphate => Pyrophosphate + CDP-DG(14:0/18:0); enzyme: Phosphatidate cytidylyltransferase (CDS1), Phosphatidate cytidylyltransferase, mitochondrial (TAM41)
2. CDP-DG(14:0/18:0) + Glycerol 3-phosphate => PGP(14:0/18:0) + Hydrogen Ion + Cytidine monophosphate; enzyme: CDP-diacylglycerol--glycerol-3-phosphate 3-phosphatidyltransferase (PGS1)
3. PGP(14:0/18:0) + Water => Phosphate + PG(14:0/18:0); enzyme: Phosphatidylglycerophosphatase GEP4, mitochondrial (GEP4)
4. PG(14:0/18:0) + CDP-DG(18:1(9Z)/22:1(9Z)) => Cytidine monophosphate + Hydrogen Ion + CL(14:0/18:0/18:1(9Z)/22:1(9Z)); enzyme: Cardiolipin synthase (CRD1)
5. CL(14:0/18:0/18:1(9Z)/22:1(9Z)) => 1-MLCL(0:0/16:0/16:0/16:0); enzyme: Cld1p (N1P9W4)
6. 2-MLCL(16:0/16:0/16:0/0:0) => CL(14:0/18:0/18:1(9Z)/22:1(9Z)); enzyme: Taz1p (N1NWI7)

Pathway: Cardiolipin Biosynthesis CL(14:0/18:0/18:1(9Z)/22:1(9Z)) (PW009255)